AGORA2 Enterobacter sp MGH 8: Tryptophan metabolism
Organism: Enterobacter sp MGH 8
9 reactions and 9 genes.

1. Acetyl Coenzyme A C-Acetyltransferase, EC 2.3.1.9
   2 Acetyl-CoA <-> Acetoacetyl-CoA + CoA  (cytosol)
   Genes: (L354_RS02495 or L354_RS08455 or L354_RS06060) or (L354_RS08455 or L354_RS06060 or L354_RS13330 or L354_RS02495)

2. anthranilate synthase, EC 4.1.3.27
   chorismate + L-glutamine -> anthranilate + L-glutamate + H+ + Pyruvate  (cytosol)
   Genes: L354_RS11685 and L354_RS11680

3. anthranilate phosphoribosyltransferase, EC 2.4.2.18
   anthranilate + 5-Phospho-alpha-D-ribose 1-diphosphate -> Diphosphate + N-(5-Phospho-D-ribosyl)anthranilate  (cytosol)
   Genes: L354_RS11680

4. phosphoribosylanthranilate isomerase, EC 5.3.1.24
   N-(5-Phospho-D-ribosyl)anthranilate <-> 1-(2-Carboxyphenylamino)-1-deoxy-D-ribulose 5-phosphate  (cytosol)
   Genes: L354_RS11675

5. indole-3-glycerol-phosphate synthase, EC 4.1.1.48
   1-(2-Carboxyphenylamino)-1-deoxy-D-ribulose 5-phosphate + H+ -> C-(3-Indolyl)-glycerol 3-phosphate + CO2 + H2O  (cytosol)
   Genes: L354_RS11675

6. tryptophan synthase (indoleglycerol phosphate), EC 4.2.1.20
   C-(3-Indolyl)-glycerol 3-phosphate + L-serine -> Glyceraldehyde 3-phosphate + H2O + L-tryptophan  (cytosol)
   Genes: L354_RS11665 and L354_RS11670

7. (1S,2R)-1-C-(indol-3-yl)glycerol 3-phosphate, EC 4.2.1.20
   C-(3-Indolyl)-glycerol 3-phosphate <-> Glyceraldehyde 3-phosphate + Indole  (cytosol)
   Genes: L354_RS11670 and L354_RS11665

8. tryptophan synthase (indole), EC 4.2.1.122, 4.2.1.20
   Indole + L-serine -> H2O + L-tryptophan  (cytosol)
   Genes: L354_RS11665 and L354_RS11670

9. anthranilate synthase 2, EC 4.1.3.27
   chorismate + Ammonium -> anthranilate + H2O + H+ + Pyruvate  (cytosol)
   Genes: L354_RS11685 and L354_RS11680

Genes: L354_RS02495, L354_RS08455, L354_RS06060, L354_RS13330, L354_RS11680, L354_RS11685, L354_RS11675, L354_RS11665, L354_RS11670